Cardiolipin Biosynthesis CL(22:5(4Z,7Z,10Z,13Z,16Z)/18:4(6Z,9Z,12Z,15Z)/22:5(7Z,10Z,13Z,16Z,19Z)/22:5(7Z,10Z,13Z,16Z,19Z)) (SMP0708686)

Organism: Rattus norvegicus
Category: Metabolite Pathway / Metabolic

Description:
Cardiolipin (CL) is an important component of the inner mitochondrial membrane where it constitutes about 20% of the total lipid composition. It is essential for the optimal function of numerous enzymes that are involved in mitochondrial energy metabolism (Wikipedia). Cardiolipin biosynthesis occurs mainly in the mitochondria, but there also exists an alternative synthesis route for CDP-diacylglycerol that takes place in the endoplasmic reticulum. This second route may supplement this pathway. All membrane-localized enzymes are coloured dark green in the image. First, dihydroxyacetone phosphate (or glycerone phosphate) from glycolysis is used by the cytosolic enzyme glycerol-3-phosphate dehydrogenase [NAD(+)] to synthesize sn-glycerol 3-phosphate. Second, the mitochondrial outer membrane enzyme glycerol-3-phosphate acyltransferase esterifies an acyl-group to the sn-1 position of sn-glycerol 3-phosphate to form 1-acyl-sn-glycerol 3-phosphate (lysophosphatidic acid or LPA). Third, the enzyme 1-acyl-sn-glycerol-3-phosphate acyltransferase converts LPA into phosphatidic acid (PA or 1,2-diacyl-sn-glycerol 3-phosphate) by esterifying an acyl-group to the sn-2 position of the glycerol backbone. PA is then transferred to the inner mitochondrial membrane to continue cardiolipin synthesis. Fourth, magnesium-dependent phosphatidate cytidylyltransferase catalyzes the conversion of PA into CDP-diacylglycerol. Fifth, CDP-diacylglycerol--glycerol-3-phosphate 3-phosphatidyltransferase synthesizes phosphatidylglycerophosphate (PGP). Sixth, phosphatidylglycerophosphatase and protein-tyrosine phosphatase dephosphorylates PGP to form phosphatidylglycerol (PG). Last, cardiolipin synthase catalyzes the synthesis of cardiolipin by transferring a phosphatidyl group from a second CDP-diacylglycerol to PG. It requires a divalent metal cation cofactor.

References:
PMID 15057822, PMID 22673903, PMID 15489334, PMID 15632090